# Cardiolipin Biosynthesis CL(20:4(5Z,8Z,11Z,14Z)/22:5(4Z,7Z,10Z,13Z,16Z)/20:4(5Z,8Z,11Z,14Z)/22:6(4Z,7Z,10Z,13Z,16Z,19Z)) (SMP0029741, PW030618)

Organism: Homo sapiens
Category: Metabolite Pathway / Metabolic

## Description
Cardiolipin (CL) is an important component of the inner mitochondrial membrane where it constitutes about 20% of the total lipid composition. It is essential for the optimal function of numerous enzymes that are involved in mitochondrial energy metabolism. (Wikipedia) Cardiolipin biosynthesis occurs mainly in the mitochondria, but there also exists an alternative synthesis route for CDP-diacylglycerol that takes place in the endoplasmic reticulum. This second route may supplement this pathway. All membrane-localized enzymes are coloured dark green in the image. First, dihydroxyacetone phosphate (or glycerone phosphate) from glycolysis is used by the cytosolic enzyme glycerol-3-phosphate dehydrogenase [NAD(+)] to synthesize sn-glycerol 3-phosphate. Second, the mitochondrial outer membrane enzyme glycerol-3-phosphate acyltransferase esterifies an acyl-group to the sn-1 position of sn-glycerol 3-phosphate to form 1-acyl-sn-glycerol 3-phosphate (lysophosphatidic acid or LPA). Third, the enzyme 1-acyl-sn-glycerol-3-phosphate acyltransferase converts LPA into phosphatidic acid (PA or 1,2-diacyl-sn-glycerol 3-phosphate) by esterifying an acyl-group to the sn-2 position of the glycerol backbone. PA is then transferred to the inner mitochondrial membrane to continue cardiolipin synthesis. Fourth, magnesium-dependent phosphatidate cytidylyltransferase catalyzes the conversion of PA into CDP-diacylglycerol. Fifth, CDP-diacylglycerol--glycerol-3-phosphate 3-phosphatidyltransferase synthesizes phosphatidylglycerophosphate (PGP). Sixth, phosphatidylglycerophosphatase and protein-tyrosine phosphatase dephosphorylates PGP to form phosphatidylglycerol (PG). Last, cardiolipin synthase catalyzes the synthesis of cardiolipin by transferring a phosphatidyl group from a second CDP-diacylglycerol to PG. It requires a divalent metal cation cofactor.

## Reactions
1. NADH + Dihydroxyacetone phosphate + Hydrogen Ion => NAD + Glycerol 3-phosphate; catalyst: Glycerol-3-phosphate dehydrogenase [NAD(+)], cytoplasmic (GPD1)
2. Arachidonyl-CoA + Glycerol 3-phosphate => Coenzyme A + LPA(20:4(5Z,8Z,11Z,14Z)/0:0); catalyst: Glycerol-3-phosphate acyltransferase 1, mitochondrial (GPAM)
3. Osbondoyl-CoA + LPA(20:4(5Z,8Z,11Z,14Z)/0:0) => Coenzyme A + PA(20:4(5Z,8Z,11Z,14Z)/22:5(4Z,7Z,10Z,13Z,16Z)); catalyst: 1-acyl-sn-glycerol-3-phosphate acyltransferase epsilon (AGPAT5)
4. Cytidine triphosphate + PA(20:4(5Z,8Z,11Z,14Z)/22:5(4Z,7Z,10Z,13Z,16Z)) => Pyrophosphate + CDP-DG(20:4(5Z,8Z,11Z,14Z)/22:5(4Z,7Z,10Z,13Z,16Z)); catalyst: Phosphatidate cytidylyltransferase 2 (CDS2); EC 2.7.7.41
5. Glycerol 3-phosphate + CDP-DG(20:4(5Z,8Z,11Z,14Z)/22:5(4Z,7Z,10Z,13Z,16Z)) => Cytidine monophosphate + PGP(20:4(5Z,8Z,11Z,14Z)/22:5(4Z,7Z,10Z,13Z,16Z)); catalyst: CDP-diacylglycerol--glycerol-3-phosphate 3-phosphatidyltransferase, mitochondrial (PGS1); EC 2.7.8.5
6. Water + PGP(20:4(5Z,8Z,11Z,14Z)/22:5(4Z,7Z,10Z,13Z,16Z)) => PG(20:4(5Z,8Z,11Z,14Z)/22:5(4Z,7Z,10Z,13Z,16Z)) + Phosphate; catalyst: Phosphatidylglycerophosphatase and protein-tyrosine phosphatase 1 (PTPMT1)
7. CDP-DG(20:4(5Z,8Z,11Z,14Z)/22:6(4Z,7Z,10Z,13Z,16Z,19Z)) + PG(20:4(5Z,8Z,11Z,14Z)/22:5(4Z,7Z,10Z,13Z,16Z)) => Cytidine monophosphate + CL(20:4(5Z,8Z,11Z,14Z)/22:5(4Z,7Z,10Z,13Z,16Z)/20:4(5Z,8Z,11Z,14Z)/22:6(4Z,7Z,10Z,13Z,16Z,19Z)); catalyst: Cardiolipin synthase (CRLS1)

## Linked pathways
Glycolysis via Dihydroxyacetone phosphate

## Proteins
Phosphatidate cytidylyltransferase 2 (CDS2, O95674); Cardiolipin synthase (CRLS1, Q9UJA2); CDP-diacylglycerol--glycerol-3-phosphate 3-phosphatidyltransferase, mitochondrial (PGS1, Q32NB8); Glycerol-3-phosphate acyltransferase 1, mitochondrial (GPAM, Q9HCL2); Glycerol-3-phosphate dehydrogenase [NAD(+)], cytoplasmic (GPD1, P21695); Phosphatidylglycerophosphatase and protein-tyrosine phosphatase 1 (PTPMT1, Q8WUK0); 1-acyl-sn-glycerol-3-phosphate acyltransferase epsilon (AGPAT5, Q9NUQ2)

## Metabolites
Arachidonyl-CoA; CDP-DG(20:4(5Z,8Z,11Z,14Z)/22:5(4Z,7Z,10Z,13Z,16Z)); CDP-DG(20:4(5Z,8Z,11Z,14Z)/22:6(4Z,7Z,10Z,13Z,16Z,19Z)); CL(20:4(5Z,8Z,11Z,14Z)/22:5(4Z,7Z,10Z,13Z,16Z)/20:4(5Z,8Z,11Z,14Z)/22:6(4Z,7Z,10Z,13Z,16Z,19Z)); Coenzyme A; Cytidine monophosphate; Cytidine triphosphate; Dihydroxyacetone phosphate; Glycerol 3-phosphate; Hydrogen Ion; LPA(20:4(5Z,8Z,11Z,14Z)/0:0); NAD; NADH; Osbondoyl-CoA; PA(20:4(5Z,8Z,11Z,14Z)/22:5(4Z,7Z,10Z,13Z,16Z)); PG(20:4(5Z,8Z,11Z,14Z)/22:5(4Z,7Z,10Z,13Z,16Z)); PGP(20:4(5Z,8Z,11Z,14Z)/22:5(4Z,7Z,10Z,13Z,16Z)); Phosphate; Pyrophosphate; Water

## References
PMID 16678169, PMID 21173190, PMID 22409430, PMID 18238778, PMID 16460752, PMID 24549054, PMID 7772607, PMID 14702039, PMID 17974005